Reactions with no subsystem in an organism or community that the file does not name (part 10 of 11)
Subsystem of The Consensus Genome-Scale Metabolic Model of Yeast (SysBioChalmers/MESBcourse), a genome-scale metabolic model of an organism or community that the file does not name. It holds 1840 reactions and 383 genes.

- ceramide-2 (C26) [Golgi] -> 0.696195 ceramide backbone [Golgi] + 0.284483 C18:0 chain [cytoplasm] + 0.396698 C26:0 chain [cytoplasm]. ceramide-2 (C26) [Golgi] SLIME rxn, no gene assigned.
- ceramide-4 (C24) [Golgi] -> 0.70014 ceramide backbone [Golgi] + 0.284483 C18:0 chain [cytoplasm] + 0.368644 C24:0 chain [cytoplasm]. ceramide-4 (C24) [Golgi] SLIME rxn, no gene assigned.
- ceramide-4 (C26) [Golgi] -> 0.728194 ceramide backbone [Golgi] + 0.284483 C18:0 chain [cytoplasm] + 0.396698 C26:0 chain [cytoplasm]. ceramide-4 (C26) [Golgi] SLIME rxn, no gene assigned.
- phytosphingosine [endoplasmic reticulum] -> 0.317513 long-chain base backbone [endoplasmic reticulum] + 0.284483 C18:0 chain [cytoplasm]. phytosphingosine [endoplasmic reticulum] SLIME rxn, no gene assigned.
- long-chain base backbone [endoplasmic reticulum] -> long-chain base backbone [cytoplasm]. long-chain base transport, no gene assigned.
- phytosphingosine 1-phosphate [endoplasmic reticulum] -> 0.397493 long-chain base phosphate backbone [endoplasmic reticulum] + 0.284483 C18:0 chain [cytoplasm]. phytosphingosine 1-phosphate [endoplasmic reticulum] SLIME rxn, no gene assigned.
- long-chain base phosphate backbone [endoplasmic reticulum] -> long-chain base phosphate backbone [cytoplasm]. long-chain base phosphate transport, no gene assigned.
- sphinganine [endoplasmic reticulum] -> 0.302521 long-chain base backbone [endoplasmic reticulum] + 0.284483 C18:0 chain [cytoplasm]. sphinganine [endoplasmic reticulum] SLIME rxn, no gene assigned.
- sphinganine 1-phosphate [endoplasmic reticulum] -> 0.380485 long-chain base phosphate backbone [endoplasmic reticulum] + 0.284483 C18:0 chain [cytoplasm]. sphinganine 1-phosphate [endoplasmic reticulum] SLIME rxn, no gene assigned.
- sn-2-acyl-1-lysophosphatidylinositol (16:1) [endoplasmic reticulum membrane] -> 0.564567 sn-2-acyl-1-lysophosphatidylinositol backbone [endoplasmic reticulum membrane] + 0.254413 C16:1 chain [cytoplasm]. sn-2-acyl-1-lysophosphatidylinositol (16:1) [endoplasmic reticulum membrane] SLIME rxn, no gene assigned.
- sn-2-acyl-1-lysophosphatidylinositol backbone [endoplasmic reticulum membrane] -> sn-2-acyl-1-lysophosphatidylinositol backbone [cytoplasm]. sn-2-acyl-1-lysophosphatidylinositol transport, no gene assigned.
- sn-2-acyl-1-lysophosphatidylinositol (18:1) [endoplasmic reticulum membrane] -> 0.592621 sn-2-acyl-1-lysophosphatidylinositol backbone [endoplasmic reticulum membrane] + 0.282467 C18:1 chain [cytoplasm]. sn-2-acyl-1-lysophosphatidylinositol (18:1) [endoplasmic reticulum membrane] SLIME rxn, no gene assigned.
- phosphatidylglycerol (1-16:0, 2-16:1) [mitochondrial membrane] -> 0.720965 phosphatidylglycerol backbone [mitochondrial membrane] + 0.256429 C16:0 chain [cytoplasm] + 0.254413 C16:1 chain [cytoplasm]. phosphatidylglycerol (1-16:0, 2-16:1) [mitochondrial membrane] SLIME rxn, no gene assigned.
- phosphatidylglycerol backbone [mitochondrial membrane] -> phosphatidylglycerol backbone [cytoplasm]. phosphatidylglycerol transport, no gene assigned.
- phosphatidylglycerol (1-16:1, 2-16:1) [mitochondrial membrane] -> 0.71895 phosphatidylglycerol backbone [mitochondrial membrane] + 0.508826 C16:1 chain [cytoplasm]. phosphatidylglycerol (1-16:1, 2-16:1) [mitochondrial membrane] SLIME rxn, no gene assigned.
- phosphatidylglycerol (1-18:0, 2-16:1) [mitochondrial membrane] -> 0.749019 phosphatidylglycerol backbone [mitochondrial membrane] + 0.254413 C16:1 chain [cytoplasm] + 0.284483 C18:0 chain [cytoplasm]. phosphatidylglycerol (1-18:0, 2-16:1) [mitochondrial membrane] SLIME rxn, no gene assigned.
- phosphatidylglycerol (1-18:1, 2-16:1) [mitochondrial membrane] -> 0.747003 phosphatidylglycerol backbone [mitochondrial membrane] + 0.254413 C16:1 chain [cytoplasm] + 0.282467 C18:1 chain [cytoplasm]. phosphatidylglycerol (1-18:1, 2-16:1) [mitochondrial membrane] SLIME rxn, no gene assigned.
- phosphatidylglycerol (1-16:0, 2-18:1) [mitochondrial membrane] -> 0.749019 phosphatidylglycerol backbone [mitochondrial membrane] + 0.256429 C16:0 chain [cytoplasm] + 0.282467 C18:1 chain [cytoplasm]. phosphatidylglycerol (1-16:0, 2-18:1) [mitochondrial membrane] SLIME rxn, no gene assigned.
- phosphatidylglycerol (1-16:1, 2-18:1) [mitochondrial membrane] -> 0.747003 phosphatidylglycerol backbone [mitochondrial membrane] + 0.254413 C16:1 chain [cytoplasm] + 0.282467 C18:1 chain [cytoplasm]. phosphatidylglycerol (1-16:1, 2-18:1) [mitochondrial membrane] SLIME rxn, no gene assigned.
- cardiolipin (1-16:0, 2-16:1, 3-16:0, 4-16:1) [mitochondrial membrane] -> 1.35185 cardiolipin backbone [mitochondrial membrane] + 0.512858 C16:0 chain [cytoplasm] + 0.508826 C16:1 chain [cytoplasm]. cardiolipin (1-16:0, 2-16:1, 3-16:0, 4-16:1) [mitochondrial membrane] SLIME rxn, no gene assigned.
- cardiolipin backbone [mitochondrial membrane] -> cardiolipin backbone [cytoplasm]. cardiolipin transport, no gene assigned.
- cardiolipin (1-16:0, 2-16:1, 3-16:1, 4-16:1) [mitochondrial membrane] -> 1.34782 cardiolipin backbone [mitochondrial membrane] + 0.256429 C16:0 chain [cytoplasm] + 0.763239 C16:1 chain [cytoplasm]. cardiolipin (1-16:0, 2-16:1, 3-16:1, 4-16:1) [mitochondrial membrane] SLIME rxn, no gene assigned.
- cardiolipin (1-16:0, 2-16:1, 3-18:0, 4-16:1) [mitochondrial membrane] -> 1.37991 cardiolipin backbone [mitochondrial membrane] + 0.256429 C16:0 chain [cytoplasm] + 0.508826 C16:1 chain [cytoplasm] + 0.284483 C18:0 chain [cytoplasm]. cardiolipin (1-16:0, 2-16:1, 3-18:0, 4-16:1) [mitochondrial membrane] SLIME rxn, no gene assigned.
- cardiolipin (1-16:0, 2-16:1, 3-18:1, 4-16:1) [mitochondrial membrane] -> 1.37587 cardiolipin backbone [mitochondrial membrane] + 0.256429 C16:0 chain [cytoplasm] + 0.508826 C16:1 chain [cytoplasm] + 0.282467 C18:1 chain [cytoplasm]. cardiolipin (1-16:0, 2-16:1, 3-18:1, 4-16:1) [mitochondrial membrane] SLIME rxn, no gene assigned.
- cardiolipin (1-16:0, 2-16:1, 3-16:0, 4-18:1) [mitochondrial membrane] -> 1.37991 cardiolipin backbone [mitochondrial membrane] + 0.512858 C16:0 chain [cytoplasm] + 0.254413 C16:1 chain [cytoplasm] + 0.282467 C18:1 chain [cytoplasm]. cardiolipin (1-16:0, 2-16:1, 3-16:0, 4-18:1) [mitochondrial membrane] SLIME rxn, no gene assigned.
- cardiolipin (1-16:0, 2-16:1, 3-16:1, 4-18:1) [mitochondrial membrane] -> 1.37587 cardiolipin backbone [mitochondrial membrane] + 0.256429 C16:0 chain [cytoplasm] + 0.508826 C16:1 chain [cytoplasm] + 0.282467 C18:1 chain [cytoplasm]. cardiolipin (1-16:0, 2-16:1, 3-16:1, 4-18:1) [mitochondrial membrane] SLIME rxn, no gene assigned.
- cardiolipin (1-16:1, 2-16:1, 3-16:0, 4-16:1) [mitochondrial membrane] -> 1.34984 cardiolipin backbone [mitochondrial membrane] + 0.256429 C16:0 chain [cytoplasm] + 0.763239 C16:1 chain [cytoplasm]. cardiolipin (1-16:1, 2-16:1, 3-16:0, 4-16:1) [mitochondrial membrane] SLIME rxn, no gene assigned.
- cardiolipin (1-16:1, 2-16:1, 3-16:1, 4-16:1) [mitochondrial membrane] -> 1.3458 cardiolipin backbone [mitochondrial membrane] + 1.01765 C16:1 chain [cytoplasm]. cardiolipin (1-16:1, 2-16:1, 3-16:1, 4-16:1) [mitochondrial membrane] SLIME rxn, no gene assigned.
- cardiolipin (1-16:1, 2-16:1, 3-18:0, 4-16:1) [mitochondrial membrane] -> 1.37789 cardiolipin backbone [mitochondrial membrane] + 0.763239 C16:1 chain [cytoplasm] + 0.284483 C18:0 chain [cytoplasm]. cardiolipin (1-16:1, 2-16:1, 3-18:0, 4-16:1) [mitochondrial membrane] SLIME rxn, no gene assigned.
- cardiolipin (1-16:1, 2-16:1, 3-18:1, 4-16:1) [mitochondrial membrane] -> 1.37386 cardiolipin backbone [mitochondrial membrane] + 0.763239 C16:1 chain [cytoplasm] + 0.282467 C18:1 chain [cytoplasm]. cardiolipin (1-16:1, 2-16:1, 3-18:1, 4-16:1) [mitochondrial membrane] SLIME rxn, no gene assigned.
- cardiolipin (1-16:1, 2-16:1, 3-16:0, 4-18:1) [mitochondrial membrane] -> 1.37789 cardiolipin backbone [mitochondrial membrane] + 0.256429 C16:0 chain [cytoplasm] + 0.508826 C16:1 chain [cytoplasm] + 0.282467 C18:1 chain [cytoplasm]. cardiolipin (1-16:1, 2-16:1, 3-16:0, 4-18:1) [mitochondrial membrane] SLIME rxn, no gene assigned.
- cardiolipin (1-16:1, 2-16:1, 3-16:1, 4-18:1) [mitochondrial membrane] -> 1.37386 cardiolipin backbone [mitochondrial membrane] + 0.763239 C16:1 chain [cytoplasm] + 0.282467 C18:1 chain [cytoplasm]. cardiolipin (1-16:1, 2-16:1, 3-16:1, 4-18:1) [mitochondrial membrane] SLIME rxn, no gene assigned.
- cardiolipin (1-18:0, 2-16:1, 3-16:0, 4-16:1) [mitochondrial membrane] -> 1.37991 cardiolipin backbone [mitochondrial membrane] + 0.256429 C16:0 chain [cytoplasm] + 0.508826 C16:1 chain [cytoplasm] + 0.284483 C18:0 chain [cytoplasm]. cardiolipin (1-18:0, 2-16:1, 3-16:0, 4-16:1) [mitochondrial membrane] SLIME rxn, no gene assigned.
- cardiolipin (1-18:0, 2-16:1, 3-16:1, 4-16:1) [mitochondrial membrane] -> 1.37587 cardiolipin backbone [mitochondrial membrane] + 0.763239 C16:1 chain [cytoplasm] + 0.284483 C18:0 chain [cytoplasm]. cardiolipin (1-18:0, 2-16:1, 3-16:1, 4-16:1) [mitochondrial membrane] SLIME rxn, no gene assigned.
- cardiolipin (1-18:0, 2-16:1, 3-18:0, 4-16:1) [mitochondrial membrane] -> 1.40796 cardiolipin backbone [mitochondrial membrane] + 0.508826 C16:1 chain [cytoplasm] + 0.568965 C18:0 chain [cytoplasm]. cardiolipin (1-18:0, 2-16:1, 3-18:0, 4-16:1) [mitochondrial membrane] SLIME rxn, no gene assigned.
- cardiolipin (1-18:0, 2-16:1, 3-18:1, 4-16:1) [mitochondrial membrane] -> 1.40393 cardiolipin backbone [mitochondrial membrane] + 0.508826 C16:1 chain [cytoplasm] + 0.284483 C18:0 chain [cytoplasm] + 0.282467 C18:1 chain [cytoplasm]. cardiolipin (1-18:0, 2-16:1, 3-18:1, 4-16:1) [mitochondrial membrane] SLIME rxn, no gene assigned.
- cardiolipin (1-18:0, 2-16:1, 3-16:0, 4-18:1) [mitochondrial membrane] -> 1.40796 cardiolipin backbone [mitochondrial membrane] + 0.256429 C16:0 chain [cytoplasm] + 0.254413 C16:1 chain [cytoplasm] + 0.284483 C18:0 chain [cytoplasm] + 0.282467 C18:1 chain [cytoplasm]. cardiolipin (1-18:0, 2-16:1, 3-16:0, 4-18:1) [mitochondrial membrane] SLIME rxn, no gene assigned.
- cardiolipin (1-18:0, 2-16:1, 3-16:1, 4-18:1) [mitochondrial membrane] -> 1.40393 cardiolipin backbone [mitochondrial membrane] + 0.508826 C16:1 chain [cytoplasm] + 0.284483 C18:0 chain [cytoplasm] + 0.282467 C18:1 chain [cytoplasm]. cardiolipin (1-18:0, 2-16:1, 3-16:1, 4-18:1) [mitochondrial membrane] SLIME rxn, no gene assigned.
- cardiolipin (1-18:1, 2-16:1, 3-16:0, 4-16:1) [mitochondrial membrane] -> 1.37789 cardiolipin backbone [mitochondrial membrane] + 0.256429 C16:0 chain [cytoplasm] + 0.508826 C16:1 chain [cytoplasm] + 0.282467 C18:1 chain [cytoplasm]. cardiolipin (1-18:1, 2-16:1, 3-16:0, 4-16:1) [mitochondrial membrane] SLIME rxn, no gene assigned.
- cardiolipin (1-18:1, 2-16:1, 3-16:1, 4-16:1) [mitochondrial membrane] -> 1.37386 cardiolipin backbone [mitochondrial membrane] + 0.763239 C16:1 chain [cytoplasm] + 0.282467 C18:1 chain [cytoplasm]. cardiolipin (1-18:1, 2-16:1, 3-16:1, 4-16:1) [mitochondrial membrane] SLIME rxn, no gene assigned.
- cardiolipin (1-18:1, 2-16:1, 3-18:0, 4-16:1) [mitochondrial membrane] -> 1.40594 cardiolipin backbone [mitochondrial membrane] + 0.508826 C16:1 chain [cytoplasm] + 0.284483 C18:0 chain [cytoplasm] + 0.282467 C18:1 chain [cytoplasm]. cardiolipin (1-18:1, 2-16:1, 3-18:0, 4-16:1) [mitochondrial membrane] SLIME rxn, no gene assigned.
- cardiolipin (1-18:1, 2-16:1, 3-18:1, 4-16:1) [mitochondrial membrane] -> 1.40191 cardiolipin backbone [mitochondrial membrane] + 0.508826 C16:1 chain [cytoplasm] + 0.564934 C18:1 chain [cytoplasm]. cardiolipin (1-18:1, 2-16:1, 3-18:1, 4-16:1) [mitochondrial membrane] SLIME rxn, no gene assigned.
- cardiolipin (1-18:1, 2-16:1, 3-16:0, 4-18:1) [mitochondrial membrane] -> 1.40594 cardiolipin backbone [mitochondrial membrane] + 0.256429 C16:0 chain [cytoplasm] + 0.254413 C16:1 chain [cytoplasm] + 0.564934 C18:1 chain [cytoplasm]. cardiolipin (1-18:1, 2-16:1, 3-16:0, 4-18:1) [mitochondrial membrane] SLIME rxn, no gene assigned.
- cardiolipin (1-18:1, 2-16:1, 3-16:1, 4-18:1) [mitochondrial membrane] -> 1.40191 cardiolipin backbone [mitochondrial membrane] + 0.508826 C16:1 chain [cytoplasm] + 0.564934 C18:1 chain [cytoplasm]. cardiolipin (1-18:1, 2-16:1, 3-16:1, 4-18:1) [mitochondrial membrane] SLIME rxn, no gene assigned.
- cardiolipin (1-16:0, 2-18:1, 3-16:0, 4-16:1) [mitochondrial membrane] -> 1.37991 cardiolipin backbone [mitochondrial membrane] + 0.512858 C16:0 chain [cytoplasm] + 0.254413 C16:1 chain [cytoplasm] + 0.282467 C18:1 chain [cytoplasm]. cardiolipin (1-16:0, 2-18:1, 3-16:0, 4-16:1) [mitochondrial membrane] SLIME rxn, no gene assigned.
- cardiolipin (1-16:0, 2-18:1, 3-16:1, 4-16:1) [mitochondrial membrane] -> 1.37587 cardiolipin backbone [mitochondrial membrane] + 0.256429 C16:0 chain [cytoplasm] + 0.508826 C16:1 chain [cytoplasm] + 0.282467 C18:1 chain [cytoplasm]. cardiolipin (1-16:0, 2-18:1, 3-16:1, 4-16:1) [mitochondrial membrane] SLIME rxn, no gene assigned.
- cardiolipin (1-16:0, 2-18:1, 3-18:0, 4-16:1) [mitochondrial membrane] -> 1.40796 cardiolipin backbone [mitochondrial membrane] + 0.256429 C16:0 chain [cytoplasm] + 0.254413 C16:1 chain [cytoplasm] + 0.284483 C18:0 chain [cytoplasm] + 0.282467 C18:1 chain [cytoplasm]. cardiolipin (1-16:0, 2-18:1, 3-18:0, 4-16:1) [mitochondrial membrane] SLIME rxn, no gene assigned.
- cardiolipin (1-16:0, 2-18:1, 3-18:1, 4-16:1) [mitochondrial membrane] -> 1.40393 cardiolipin backbone [mitochondrial membrane] + 0.256429 C16:0 chain [cytoplasm] + 0.254413 C16:1 chain [cytoplasm] + 0.564934 C18:1 chain [cytoplasm]. cardiolipin (1-16:0, 2-18:1, 3-18:1, 4-16:1) [mitochondrial membrane] SLIME rxn, no gene assigned.
- cardiolipin (1-16:0, 2-18:1, 3-16:0, 4-18:1) [mitochondrial membrane] -> 1.40796 cardiolipin backbone [mitochondrial membrane] + 0.512858 C16:0 chain [cytoplasm] + 0.564934 C18:1 chain [cytoplasm]. cardiolipin (1-16:0, 2-18:1, 3-16:0, 4-18:1) [mitochondrial membrane] SLIME rxn, no gene assigned.
- cardiolipin (1-16:0, 2-18:1, 3-16:1, 4-18:1) [mitochondrial membrane] -> 1.40393 cardiolipin backbone [mitochondrial membrane] + 0.256429 C16:0 chain [cytoplasm] + 0.254413 C16:1 chain [cytoplasm] + 0.564934 C18:1 chain [cytoplasm]. cardiolipin (1-16:0, 2-18:1, 3-16:1, 4-18:1) [mitochondrial membrane] SLIME rxn, no gene assigned.
- cardiolipin (1-16:1, 2-18:1, 3-16:0, 4-16:1) [mitochondrial membrane] -> 1.37789 cardiolipin backbone [mitochondrial membrane] + 0.256429 C16:0 chain [cytoplasm] + 0.508826 C16:1 chain [cytoplasm] + 0.282467 C18:1 chain [cytoplasm]. cardiolipin (1-16:1, 2-18:1, 3-16:0, 4-16:1) [mitochondrial membrane] SLIME rxn, no gene assigned.
- cardiolipin (1-16:1, 2-18:1, 3-16:1, 4-16:1) [mitochondrial membrane] -> 1.37386 cardiolipin backbone [mitochondrial membrane] + 0.763239 C16:1 chain [cytoplasm] + 0.282467 C18:1 chain [cytoplasm]. cardiolipin (1-16:1, 2-18:1, 3-16:1, 4-16:1) [mitochondrial membrane] SLIME rxn, no gene assigned.
- cardiolipin (1-16:1, 2-18:1, 3-18:0, 4-16:1) [mitochondrial membrane] -> 1.40594 cardiolipin backbone [mitochondrial membrane] + 0.508826 C16:1 chain [cytoplasm] + 0.284483 C18:0 chain [cytoplasm] + 0.282467 C18:1 chain [cytoplasm]. cardiolipin (1-16:1, 2-18:1, 3-18:0, 4-16:1) [mitochondrial membrane] SLIME rxn, no gene assigned.
- cardiolipin (1-16:1, 2-18:1, 3-18:1, 4-16:1) [mitochondrial membrane] -> 1.40191 cardiolipin backbone [mitochondrial membrane] + 0.508826 C16:1 chain [cytoplasm] + 0.564934 C18:1 chain [cytoplasm]. cardiolipin (1-16:1, 2-18:1, 3-18:1, 4-16:1) [mitochondrial membrane] SLIME rxn, no gene assigned.
- cardiolipin (1-16:1, 2-18:1, 3-16:0, 4-18:1) [mitochondrial membrane] -> 1.40594 cardiolipin backbone [mitochondrial membrane] + 0.256429 C16:0 chain [cytoplasm] + 0.254413 C16:1 chain [cytoplasm] + 0.564934 C18:1 chain [cytoplasm]. cardiolipin (1-16:1, 2-18:1, 3-16:0, 4-18:1) [mitochondrial membrane] SLIME rxn, no gene assigned.
- cardiolipin (1-16:1, 2-18:1, 3-16:1, 4-18:1) [mitochondrial membrane] -> 1.40191 cardiolipin backbone [mitochondrial membrane] + 0.508826 C16:1 chain [cytoplasm] + 0.564934 C18:1 chain [cytoplasm]. cardiolipin (1-16:1, 2-18:1, 3-16:1, 4-18:1) [mitochondrial membrane] SLIME rxn, no gene assigned.
- cardiolipin (1-18:1, 2-18:1, 3-16:0, 4-16:1) [mitochondrial membrane] -> 1.40594 cardiolipin backbone [mitochondrial membrane] + 0.256429 C16:0 chain [cytoplasm] + 0.254413 C16:1 chain [cytoplasm] + 0.564934 C18:1 chain [cytoplasm]. cardiolipin (1-18:1, 2-18:1, 3-16:0, 4-16:1) [mitochondrial membrane] SLIME rxn, no gene assigned.
- cardiolipin (1-18:1, 2-18:1, 3-16:1, 4-16:1) [mitochondrial membrane] -> 1.40191 cardiolipin backbone [mitochondrial membrane] + 0.508826 C16:1 chain [cytoplasm] + 0.564934 C18:1 chain [cytoplasm]. cardiolipin (1-18:1, 2-18:1, 3-16:1, 4-16:1) [mitochondrial membrane] SLIME rxn, no gene assigned.
- cardiolipin (1-18:1, 2-18:1, 3-18:0, 4-16:1) [mitochondrial membrane] -> 1.434 cardiolipin backbone [mitochondrial membrane] + 0.254413 C16:1 chain [cytoplasm] + 0.284483 C18:0 chain [cytoplasm] + 0.564934 C18:1 chain [cytoplasm]. cardiolipin (1-18:1, 2-18:1, 3-18:0, 4-16:1) [mitochondrial membrane] SLIME rxn, no gene assigned.
- cardiolipin (1-18:1, 2-18:1, 3-18:1, 4-16:1) [mitochondrial membrane] -> 1.42997 cardiolipin backbone [mitochondrial membrane] + 0.254413 C16:1 chain [cytoplasm] + 0.8474 C18:1 chain [cytoplasm]. cardiolipin (1-18:1, 2-18:1, 3-18:1, 4-16:1) [mitochondrial membrane] SLIME rxn, no gene assigned.
- cardiolipin (1-18:1, 2-18:1, 3-16:0, 4-18:1) [mitochondrial membrane] -> 1.434 cardiolipin backbone [mitochondrial membrane] + 0.256429 C16:0 chain [cytoplasm] + 0.8474 C18:1 chain [cytoplasm]. cardiolipin (1-18:1, 2-18:1, 3-16:0, 4-18:1) [mitochondrial membrane] SLIME rxn, no gene assigned.
- cardiolipin (1-18:1, 2-18:1, 3-16:1, 4-18:1) [mitochondrial membrane] -> 1.42997 cardiolipin backbone [mitochondrial membrane] + 0.254413 C16:1 chain [cytoplasm] + 0.8474 C18:1 chain [cytoplasm]. cardiolipin (1-18:1, 2-18:1, 3-16:1, 4-18:1) [mitochondrial membrane] SLIME rxn, no gene assigned.
- cardiolipin (1-16:0, 2-16:1, 3-18:1, 4-18:1) [mitochondrial membrane] -> 1.40393 cardiolipin backbone [mitochondrial membrane] + 0.256429 C16:0 chain [cytoplasm] + 0.254413 C16:1 chain [cytoplasm] + 0.564934 C18:1 chain [cytoplasm]. cardiolipin (1-16:0, 2-16:1, 3-18:1, 4-18:1) [mitochondrial membrane] SLIME rxn, no gene assigned.
- cardiolipin (1-16:1, 2-16:1, 3-18:1, 4-18:1) [mitochondrial membrane] -> 1.40191 cardiolipin backbone [mitochondrial membrane] + 0.508826 C16:1 chain [cytoplasm] + 0.564934 C18:1 chain [cytoplasm]. cardiolipin (1-16:1, 2-16:1, 3-18:1, 4-18:1) [mitochondrial membrane] SLIME rxn, no gene assigned.
- cardiolipin (1-18:0, 2-16:1, 3-18:1, 4-18:1) [mitochondrial membrane] -> 1.43198 cardiolipin backbone [mitochondrial membrane] + 0.254413 C16:1 chain [cytoplasm] + 0.284483 C18:0 chain [cytoplasm] + 0.564934 C18:1 chain [cytoplasm]. cardiolipin (1-18:0, 2-16:1, 3-18:1, 4-18:1) [mitochondrial membrane] SLIME rxn, no gene assigned.
- cardiolipin (1-18:1, 2-16:1, 3-18:1, 4-18:1) [mitochondrial membrane] -> 1.42997 cardiolipin backbone [mitochondrial membrane] + 0.254413 C16:1 chain [cytoplasm] + 0.8474 C18:1 chain [cytoplasm]. cardiolipin (1-18:1, 2-16:1, 3-18:1, 4-18:1) [mitochondrial membrane] SLIME rxn, no gene assigned.
- cardiolipin (1-16:0, 2-18:1, 3-18:1, 4-18:1) [mitochondrial membrane] -> 1.43198 cardiolipin backbone [mitochondrial membrane] + 0.256429 C16:0 chain [cytoplasm] + 0.8474 C18:1 chain [cytoplasm]. cardiolipin (1-16:0, 2-18:1, 3-18:1, 4-18:1) [mitochondrial membrane] SLIME rxn, no gene assigned.
- cardiolipin (1-16:1, 2-18:1, 3-18:1, 4-18:1) [mitochondrial membrane] -> 1.42997 cardiolipin backbone [mitochondrial membrane] + 0.254413 C16:1 chain [cytoplasm] + 0.8474 C18:1 chain [cytoplasm]. cardiolipin (1-16:1, 2-18:1, 3-18:1, 4-18:1) [mitochondrial membrane] SLIME rxn, no gene assigned.
- Cytochrome c <-> ferroheme b + Apocytochrome c in the mitochondrion. Cytochrome c apocytochrome-c-lyase (EC 4.4.1.17, 4.4.1.-), encoded by COBRAProtein975 [CYC3] or COBRAProtein976 [CYT2]. KEGG R02480.
- (R)-acetoin + NAD <-> H+ + NADH + diacetyl in the cytoplasm. (R)-Acetoin:NAD+ oxidoreductase (EC 1.1.1.303), encoded by COBRAProtein977 [BDH2]. KEGG R02855.
- NAD [nucleus] + (R)-acetoin [nucleus] <-> H+ [cytoplasm] + diacetyl [nucleus] + NADH [nucleus]. Probable diacetyl reductase [(R)-acetoin forming] 2 (EC 1.1.1.303), encoded by COBRAProtein977 [BDH2]. KEGG R02855.
- ATP + H2O + L-glutamyl-tRNA(Gln) + L-glutamine -> ADP + 2 H+ + L-glutamate + phosphate + Gln-tRNA(Gln) in the mitochondrion. Glutamyl-tRNA(Gln) amidotransferase subunit B, mitochondrial (Glu-AdT subunit B) (EC 6.3.5.-) (Cytochrome c oxidase assembly factor PET112), encoded by COBRAProtein978 [PET112].
- H2O + ADP-D-ribose 1''-phosphate <-> phosphate + ADP-ribose in the cytoplasm. ADP-ribose 1''-phosphate phosphatase (EC 3.1.3.84) (EC 3.2.2.-) ([Protein ADP-ribosylglutamate] hydrolase), encoded by COBRAProtein981 [POA1] or COBRAProtein982 [YMR087W].
- H2O + ADP-ribose <-> AMP + 2 H+ + D-ribofuranose 5-phosphate in the cytoplasm. ADP-ribose pyrophosphatase (EC 3.6.1.13) (ADP-ribose diphosphatase) (ADP-ribose phosphohydrolase) (Adenosine diphosphoribose pyrophosphatase) (ADPR-PPase), encoded by COBRAProtein986 [YSA1].
- ATP + CoA + Oxalate <-> AMP + diphosphate + Oxalyl-CoA in the peroxisome. oxalate:CoA ligase (AMP-forming) (EC 6.-.-.-), encoded by COBRAProtein989 [PCS60]. KEGG R01558.
- D-galactose [cytoplasm] <-> D-galactose [vacuole]. Probable metabolite transport protein YBR241C, encoded by COBRAProtein944 [YBR241C] or COBRAProtein945 [VPS73].
- ATP [cytoplasm] + H2O [cytoplasm] + cadmium(2+) [cytoplasm] -> ADP [cytoplasm] + H+ [cytoplasm] + phosphate [cytoplasm] + cadmium(2+) [extracellular]. P-type cation-transporting ATPase (EC 3.6.3.3) (Cadmium resistance protein 2) (Cadmium-translocating P-type ATPase) (Cd(2+)-exporting ATPase), encoded by COBRAProtein995 [PCA1].
- cholesterol [endoplasmic reticulum] <-> cholesterol [endoplasmic reticulum membrane]. Probable ATP-dependent permease, encoded by COBRAProtein997 [ADP1].
- NAD + 3-chlorobenzyl alcohol <-> H+ + NADH + 3-chlorobenzaldehyde in the cytoplasm. Putative aryl-alcohol dehydrogenase AAD3 (EC 1.1.1.-), encoded by COBRAProtein998 [AAD3] or COBRAProtein999 [AAD4] or COBRAProtein1000 [AAD10] or COBRAProtein1001 [AAD14] or COBRAProtein1002 [AAD15] or COBRAProtein1003 [YPL088W].
- NAD + 3-hydroxybenzyl alcohol <-> H+ + NADH + 3-hydroxybenzaldehyde in the cytoplasm. Putative aryl-alcohol dehydrogenase AAD3 (EC 1.1.1.-), encoded by COBRAProtein998 [AAD3] or COBRAProtein999 [AAD4] or COBRAProtein1000 [AAD10] or COBRAProtein1001 [AAD14] or COBRAProtein1002 [AAD15] or COBRAProtein1003 [YPL088W].
- NAD + 3-methylbenzyl alcohol <-> H+ + NADH + 3-methylbenzaldehyde in the cytoplasm. Putative aryl-alcohol dehydrogenase AAD3 (EC 1.1.1.-), encoded by COBRAProtein998 [AAD3] or COBRAProtein999 [AAD4] or COBRAProtein1000 [AAD10] or COBRAProtein1001 [AAD14] or COBRAProtein1002 [AAD15] or COBRAProtein1003 [YPL088W]. KEGG R05347.
- NAD + 4-isopropylbenzyl alcohol <-> H+ + NADH + p-cumic aldehyde in the cytoplasm. Putative aryl-alcohol dehydrogenase AAD3 (EC 1.1.1.-), encoded by COBRAProtein998 [AAD3] or COBRAProtein999 [AAD4] or COBRAProtein1000 [AAD10] or COBRAProtein1001 [AAD14] or COBRAProtein1002 [AAD15] or COBRAProtein1003 [YPL088W].
- NAD + 4-methylbenzyl alcohol <-> H+ + NADH + 4-methylbenzaldehyde in the cytoplasm. Putative aryl-alcohol dehydrogenase AAD3 (EC 1.1.1.-), encoded by COBRAProtein998 [AAD3] or COBRAProtein999 [AAD4] or COBRAProtein1000 [AAD10] or COBRAProtein1001 [AAD14] or COBRAProtein1002 [AAD15] or COBRAProtein1003 [YPL088W].
- NAD + benzyl alcohol <-> H+ + NADH + benzaldehyde in the cytoplasm. Benzyl alcohol:NAD+ oxidoreductase (EC 1.1.1.-), encoded by COBRAProtein998 [AAD3] or COBRAProtein999 [AAD4] or COBRAProtein1000 [AAD10] or COBRAProtein1001 [AAD14] or COBRAProtein1002 [AAD15] or COBRAProtein1003 [YPL088W]. KEGG R01763.
- ATP [cytoplasm] + H2O [cytoplasm] + Mn(2+) [cytoplasm] <-> ADP [cytoplasm] + H+ [cytoplasm] + phosphate [cytoplasm] + Mn(2+) [endoplasmic reticulum]. Manganese-transporting ATPase 1 (EC 3.6.3.-), encoded by COBRAProtein1004 [SPF1].
- NAD + Mannitol <-> D-fructose + H+ + NADH in the cytoplasm. D-Mannitol:NAD+ 2-oxidoreductase (EC 1.1.1.-), encoded by COBRAProtein1005 [DSF1] or COBRAProtein1006 [MAN2]. KEGG R00868.
- D-fructose [cytoplasm] <-> D-fructose [vacuole]. Probable metabolite transport protein YBR241C, encoded by COBRAProtein944 [YBR241C] or COBRAProtein945 [VPS73].
- ATP + D-fructose -> ADP + H+ + beta-D-Fructose 6-phosphate in the cytoplasm. ATP:D-fructose 6-phosphotransferase (EC 2.7.1.1), encoded by COBRAProtein935 [YLR446W]. KEGG R00867.
- ATP + beta-D-Fructose 6-phosphate -> ADP + beta-D-fructose 2,6-bisphosphate + H+ in the cytoplasm. ATP:D-fructose-6-phosphate 2-phosphotransferase (EC 2.7.1.105, 3.1.3.46), encoded by COBRAProtein934 [YLR345W]. KEGG R02732.
- H2O + sucrose <-> D-fructose + D-glucose in the cytoplasm. sucrose glucohydrolase (EC 3.2.1.10), encoded by COBRAProtein1109 [IMA2]. KEGG R00801.
- D-glucose [cytoplasm] <-> D-glucose [vacuole]. glucose transport, vacuolar, encoded by COBRAProtein944 [YBR241C] or COBRAProtein945 [VPS73].
- ATP + D-glucose -> ADP + D-glucose 6-phosphate in the cytoplasm. ATP:D-glucose 6-phosphotransferase (EC 2.7.1.1), encoded by COBRAProtein1059 [EMI2]. KEGG R00299.
- D-glucose 6-phosphate [extracellular] <-> D-glucose 6-phosphate [cytoplasm]. D-glucose 6-phosphate transport, no gene assigned. MetaNetX MNXR98531.
- H2O + Isomaltose <-> D-glucose + alpha-D-Glucose in the cytoplasm. Isomaltose 6-alpha-D-glucanohydrolase (EC 3.2.1.10), encoded by COBRAProtein1109 [IMA2]. KEGG R01718.
- 2 H2O + Dextrin <-> 2 D-glucose in the cytoplasm. Dextrin 6-alpha-D-glucanohydrolase (EC 3.2.1.10), encoded by COBRAProtein1109 [IMA2]. KEGG R01791.
- H2O + methyl alpha-D-glucopyranoside <-> D-glucose + methanol in the cytoplasm. beta-glucosidase (methyl-alpha-D-glucoside) (EC 3.2.1.21), no gene assigned. MetaNetX MNXR96247.
- methanol [cytoplasm] -> methanol [extracellular]. Methanol diffusion, no gene assigned. MetaNetX MNXR101464.
- ATP + alpha-D-Glucose -> ADP + H+ + alpha-D-Glucose 6-phosphate in the cytoplasm. ATP:alpha-D-glucose 6-phosphotransferase (EC 2.7.1.1), encoded by COBRAProtein935 [YLR446W]. KEGG R01786.
- alpha-D-Glucose 6-phosphate <-> beta-D-Glucose 6-phosphate in the cytoplasm. alpha-D-Glucose 6-phosphate ketol-isomerase (EC 5.1.3.15), encoded by COBRAProtein1101 [YMR099C]. KEGG R02739.
- H2O + Starch <-> 2 alpha-D-Glucose in the cytoplasm. Oligo-1,6-glucosidase IMA2 (EC 3.2.1.10) (Alpha-glucosidase) (Isomaltase 2), encoded by COBRAProtein1109 [IMA2]. KEGG R06199.
- 4a-Hydroxytetrahydrobiopterin <-> H2O + Dihydrobiopterin in the mitochondrion. 4a-hydroxytetrahydrobiopterin hydro-lyase (EC 4.2.1.96), encoded by COBRAProtein1011 [YHL018W]. KEGG R04734.
- 2 H+ + 2 superoxide <-> hydrogen peroxide + oxygen in the mitochondrion. superoxide:superoxide oxidoreductase (EC 1.15.1.1), encoded by COBRAProtein1012 [SOD2]. KEGG R00275.
- H2O + 2-deoxy-D-glucose 6-phosphate <-> phosphate + 2-deoxy-D-glucose in the cytoplasm. 2-Deoxy-D-glucose 6-phosphate phosphohydrolase (EC 3.1.3.68), encoded by COBRAProtein1013 [DOG2] or COBRAProtein1014 [DOG1]. KEGG R02587.
- S-adenosyl-L-methionine + L-lysine-[histone] <-> H+ + S-adenosyl-L-homocysteine + N6-methyl-L-lysine-[histone] in the nucleus. S-Adenosyl-L-methionine:histone-L-lysine N6-methyltransferase (EC 2.1.1.43), encoded by COBRAProtein1017 [SET1] or COBRAProtein1016 [DOT1] or COBRAProtein1018 [SET2]. KEGG R03938.
- Zn(2+) [cytoplasm] <-> Zn(2+) [endoplasmic reticulum]. Zinc transporter YKE4, encoded by COBRAProtein1019 [YKE4].
- Zn(2+) [mitochondrion] <-> Zn(2+) [vacuole]. Zinc transporter YKE4, encoded by COBRAProtein1020 [ZRC1] or COBRAProtein1021 [COT1].
- NADH + 2 Ferricytochrome b5 <-> H+ + NAD + 2 Ferrocytochrome b5 in the endoplasmic reticulum. NADH:ferricytochrome-b5 oxidoreductase (EC 1.6.2.2), encoded by COBRAProtein1022 [CBR1] or COBRAProtein1023 [PGA3]. KEGG R00100.
- NADH + 2 Ferricytochrome b5 <-> H+ + NAD + 2 Ferrocytochrome b5 in the mitochondrion. NADH-cytochrome b5 reductase 1 (EC 1.6.2.2) (Microsomal cytochrome b reductase) (P35), encoded by COBRAProtein1022 [CBR1] or COBRAProtein1024 [MCR1] or COBRAProtein1023 [PGA3]. KEGG R00100.
- RX + glutathione <-> HX + R-S-glutathione in the endoplasmic reticulum. Glutathione S-transferase 1 (EC 2.5.1.18) (GST-I), encoded by COBRAProtein1026 [GTT1]. KEGG R03522.
- glutathione + RX <-> HX + R-S-glutathione in the mitochondrion. Glutathione S-transferase 1 (EC 2.5.1.18) (GST-I), encoded by COBRAProtein1029 [GTT2]. KEGG R03522.
- Threo-3-hydroxy-L-aspartate <-> ammonium + oxaloacetate in the cytoplasm. threo-3-hydroxy-L-aspartate ammonia-lyase (EC 4.3.1.16), encoded by COBRAProtein1033 [SRY1]. KEGG R05758.
- H+ [cytoplasm] + oxaloacetate [cytoplasm] -> H+ [mitochondrion] + oxaloacetate [mitochondrion]. oxaloacetate transport, encoded by COBRAProtein537 [OAC1].
- oxaloacetate [cytoplasm] <-> oxaloacetate [extracellular]. oxaloacetate transport, no gene assigned.
- H+ + oxaloacetate -> CO2 + pyruvate in the cytoplasm. oxaloacetate carboxy-lyase (pyruvate-forming) (EC 4.1.3.17, 4.1.1.3), encoded by COBRAProtein1007 [YER010C]. KEGG R00217.
- 3-oxalomalate(3-) <-> glyoxylate + oxaloacetate in the cytoplasm. 3-oxalomalate glyoxylate-lyase (oxaloacetate-forming) (EC 4.1.3.13), no gene assigned. KEGG R00477; MetaNetX MNXR106549.
- glyoxylate [cytoplasm] <-> glyoxylate [extracellular]. glyoxylate transport, no gene assigned.
- glyoxylate [cytoplasm] <-> glyoxylate [peroxisome]. glyoxylate transport, no gene assigned.
- NAD + glycolate <-> glyoxylate + H+ + NADH in the cytoplasm. Glycolate:NAD+ oxidoreductase (EC 1.1.1.26), encoded by COBRAProtein1107 [GOR1]. KEGG R00717.
- RX + glutathione <-> HX + R-S-glutathione in the peroxisome. Glutathione S-transferase omega-like 2 (EC 2.5.1.18) (Extracellular mutant protein 4) (Glutathione-dependent dehydroascorbate reductase) (EC 1.8.5.1), encoded by COBRAProtein1034 [GTO1]. KEGG R03522.
- 2 glutathione + dehydroascorbate <-> glutathione disulfide + ascorbate in the peroxisome. Glutathione S-transferase omega-like 2 (EC 2.5.1.18) (Extracellular mutant protein 4) (Glutathione-dependent dehydroascorbate reductase) (EC 1.8.5.1), encoded by COBRAProtein1034 [GTO1]. KEGG R01108.
- H2O + 4-nitrophenyl phosphate <-> H+ + phosphate + 4-nitrophenol in the cytoplasm. 4-nitrophenyl phosphate phosphohydrolase (EC 3.1.3.41), encoded by COBRAProtein1042 [PHO13]. KEGG R03024.
- ATP + alpha-D-Galactose -> ADP + alpha-D-galactose 1-phosphate + H+ in the cytoplasm. ATP:alpha-D-galactose 1-phosphotransferase, encoded by COBRAProtein1043 [GAL3]. KEGG R01092.
- H2O + 3-hydroxy-2-methylpropanoyl-CoA <-> CoA + H+ + 3-hydroxy-2-methylpropanoate in the mitochondrion. 3-Hydroxy-2-methylpropanoyl-CoA hydrolase (EC 3.1.2.4), encoded by COBRAProtein1044 [EHD3]. KEGG R03352.
- ATP [cytoplasm] + H2O [cytoplasm] + sodium [cytoplasm] -> ADP [cytoplasm] + H+ [cytoplasm] + phosphate [cytoplasm] + sodium [extracellular]. Sodium transport ATPase 5 (EC 3.6.3.7), encoded by COBRAProtein1045 [ENA5] or COBRAProtein1046 [ENA2] or COBRAProtein1047 [ENA1].
- ATP [cytoplasm] + H2O [cytoplasm] + sterols [extracellular] <-> ADP [cytoplasm] + H+ [cytoplasm] + phosphate [cytoplasm] + sterols [cytoplasm]. Broad-range acid phosphatase DET1 (EC 3.1.3.-) (Decreased ergosterol transport protein 1), encoded by COBRAProtein1048 [DET1] or COBRAProtein1049 [YOL075C].
- H2O + 2-Phenylacetamide <-> ammonium + phenylacetic acid in the cytoplasm. 2-phenylacetamide amidohydrolase (EC 3.5.1.4), encoded by COBRAProtein968 [AMD2]. KEGG R02540.
- H2O + (Indol-3-yl)acetamide <-> ammonium + indole-3-acetate in the cytoplasm. Indole-3-acetamide amidohydrolase (EC 3.5.1.4), encoded by COBRAProtein968 [AMD2]. KEGG R03096.
- indole-3-acetate [cytoplasm] <-> indole-3-acetate [mitochondrion]. indole-3-acetate transport, no gene assigned.
- H2O + Monocarboxylic acid amide <-> ammonium + Carboxylate in the cytoplasm. Monocarboxylic acid amide amidohydrolase (EC 3.5.1.4), encoded by COBRAProtein968 [AMD2]. KEGG R03909.
- ammonium + Acrylic acid <-> H2O + Acrylamide in the cytoplasm. Probable amidase (EC 3.5.1.4), encoded by COBRAProtein968 [AMD2]. KEGG R05551.
- H2O + Benzamide <-> ammonium + Benzoate in the cytoplasm. Acylamide aminohydrolase (EC 3.5.1.4), encoded by COBRAProtein968 [AMD2].
- UDP-N-acetyl-alpha-D-glucosamine + 1-phosphatidyl-1D-myo-inositol <-> H+ + UDP + G00143 in the endoplasmic reticulum. Phosphatidylinositol N-acetylglucosaminyltransferase subunit GPI19 (GPI-GlcNAc transferase complex subunit GPI19) (GPI-GnT subunit GPI19) (EC 2.4.1.198), encoded by COBRAProtein1053 [GPI19] and COBRAProtein1054 [GPI1] and COBRAProtein1055 [GPI15] and COBRAProtein1056 [GPI2] and COBRAProtein1058 [SPT14] and COBRAProtein1057 [ERI1]. KEGG R05916.
- H2O [vacuole] + Ca(2+) [cytoplasm] + ATP [vacuole] -> H+ [vacuole] + phosphate [vacuole] + Ca(2+) [vacuole] + ADP [vacuole]. Calcium-transporting ATPase 2 (EC 3.6.3.8) (Vacuolar Ca(2+)-ATPase), encoded by COBRAProtein1064 [PMC1].
- H2O [cytoplasm] + Ca(2+) [cytoplasm] + ATP [vacuole] -> H+ [vacuole] + phosphate [vacuole] + Ca(2+) [vacuole] + ADP [vacuole]. Calcium-transporting ATPase 2 (EC 3.6.3.8) (Vacuolar Ca(2+)-ATPase), encoded by COBRAProtein1065 [PMR1].
- GDP-alpha-D-mannose + G00003 <-> H+ + GDP + G00004 in the endoplasmic reticulum. Alpha-1,3/1,6-mannosyltransferase ALG2 (EC 2.4.1.132) (EC 2.4.1.257) (Asparagine-linked glycosylation protein 2) (GDP-Man:Man(1)GlcNAc(2)-PP-Dol alpha-1,3-mannosyltransferase) (GDP-Man:Man(1)GlcNAc(2)-PP-dolichol mannosyltransferase) (GDP-Man:Man(2)GlcNAc(2)-PP-Dol alpha-1,6-mannosyltransferase), encoded by COBRAProtein1070 [ALG2]. KEGG R05973.
- GDP-alpha-D-mannose + G00004 <-> H+ + GDP + G00005 in the endoplasmic reticulum. GDP-D-mannose:D-Man-alpha-(1->3)-D-Man-beta-(1->4)-D-GlcNAc-beta-(1->4)-D-GlcNAc-diphosphodolichol alpha-6-mannosyltransferase (EC 2.4.1.132, 2.4.1.257), encoded by COBRAProtein1070 [ALG2]. KEGG R06238.
- 2 GDP-alpha-D-mannose + G00005 <-> 2 H+ + 2 GDP + G10526 in the endoplasmic reticulum. GDP-mannose:glycolipid 1,2-alpha-D-mannosyltransferase (EC 2.4.1.131), encoded by COBRAProtein1104 [ALG11]. KEGG R06127.
- 2 GDP-alpha-D-mannose + G10526 <-> 2 H+ + 2 GDP + G00006 in the endoplasmic reticulum. GDP-mannose:glycolipid 1,2-alpha-D-mannosyltransferase (EC 2.4.1.131), encoded by COBRAProtein1104 [ALG11]. KEGG R06128.
- H2O + 2-O-(6-phospho-alpha-D-mannosyl)-D-glycerate -> D-mannose 6-phosphate + D-Glycerate in the vacuole. 2-O-(6-phospho-alpha-D-mannosyl)-D-glycerate 6-phosphomannohydrolase (EC 3.2.1.24), encoded by COBRAProtein1071 [AMS1]. KEGG R09645.
- H2O + alpha-D-mannoside -> alpha-D-mannopyranose + non glycosylated sugar acceptor in the vacuole. Alpha-mannosidase (EC 3.2.1.24) (Alpha-D-mannoside mannohydrolase), encoded by COBRAProtein1071 [AMS1].
- O-acetyl-L-serine + hydrogen sulfide <-> acetate + L-cysteine in the mitochondrion. O3-acetyl-L-serine:hydrogen-sulfide 2-amino-2-carboxyethyltransferase; O3-acetyl-L-serine acetate-lyase (adding hydrogen sulfide) (EC 2.5.1.47), encoded by COBRAProtein1074 [MCY1]. KEGG R00897.